Streptomycin biosynthesis in Bifidobacteriaceae bacterium NR043
Subsystem of 2676753.3 (emmamglass/bacterialvaginosis_interactions), a genome-scale metabolic model of Bifidobacteriaceae bacterium NR043. It holds 3 reactions and 3 genes.
The model file names no subsystems; reactions are grouped by the subsystem or pathway that their identifiers have in BiGG, VMH, KEGG or MetaCyc, so a group may be only a fragment of its pathway.
Gene identifiers with a prefix, such as gvh:HMPREF9231_0053, appear to be sequence matches in KEGG and can belong to other species.

1. Hexokinase, EC 2.7.1.1, 2.7.1.2
   D-Glucose + ATP ⇌ ADP + H+ + D-glucose-6-phosphate  (cytosol)
   Genes: gvh:HMPREF9231_0053

2. 1D-myo-inositol-3-phosphate lyase (isomerizing), EC 5.5.1.4
   6-O-phosphonato-alpha-D-glucopyranose → Inositol 3-phosphate  (cytosol)
   Genes: gva:HMPREF0424_1276

3. Myo-Inositol-1(Or 4)-Monophosphatase, EC 3.1.3.25
   Inositol 3-phosphate + H2O → Phosphate + L-Inositol  (cytosol)
   Genes: gva:HMPREF0424_0896

Genes: gva:HMPREF0424_0896, gvh:HMPREF9231_0053, gva:HMPREF0424_1276